Cardiolipin Biosynthesis CL(20:4(5Z,8Z,11Z,14Z)/22:6(4Z,7Z,10Z,13Z,16Z,19Z)/14:0/22:6(4Z,7Z,10Z,13Z,16Z,19Z)) (SMP0287164)

Organism: Homo sapiens
Category: Metabolite Pathway / Metabolic

Description:
Cardiolipin (CL) is an important component of the inner mitochondrial membrane where it constitutes about 20% of the total lipid composition. It is essential for the optimal function of numerous enzymes that are involved in mitochondrial energy metabolism (Wikipedia). Cardiolipin biosynthesis occurs mainly in the mitochondria, but there also exists an alternative synthesis route for CDP-diacylglycerol that takes place in the endoplasmic reticulum. This second route may supplement this pathway. All membrane-localized enzymes are coloured dark green in the image. First, dihydroxyacetone phosphate (or glycerone phosphate) from glycolysis is used by the cytosolic enzyme glycerol-3-phosphate dehydrogenase [NAD(+)] to synthesize sn-glycerol 3-phosphate. Second, the mitochondrial outer membrane enzyme glycerol-3-phosphate acyltransferase esterifies an acyl-group to the sn-1 position of sn-glycerol 3-phosphate to form 1-acyl-sn-glycerol 3-phosphate (lysophosphatidic acid or LPA). Third, the enzyme 1-acyl-sn-glycerol-3-phosphate acyltransferase converts LPA into phosphatidic acid (PA or 1,2-diacyl-sn-glycerol 3-phosphate) by esterifying an acyl-group to the sn-2 position of the glycerol backbone. PA is then transferred to the inner mitochondrial membrane to continue cardiolipin synthesis. Fourth, magnesium-dependent phosphatidate cytidylyltransferase catalyzes the conversion of PA into CDP-diacylglycerol. Fifth, CDP-diacylglycerol--glycerol-3-phosphate 3-phosphatidyltransferase synthesizes phosphatidylglycerophosphate (PGP). Sixth, phosphatidylglycerophosphatase and protein-tyrosine phosphatase dephosphorylates PGP to form phosphatidylglycerol (PG). Last, cardiolipin synthase catalyzes the synthesis of cardiolipin by transferring a phosphatidyl group from a second CDP-diacylglycerol to PG. It requires a divalent metal cation cofactor.

Proteins:
Glycerol-3-phosphate dehydrogenase [NAD(+)], cytoplasmic (GPD1, P21695); 1-Acyl-sn-glycerol-3-phosphate acyltransferase epsilon (AGPAT5, Q9NUQ2); Phosphatidate cytidylyltransferase 2 (CDS2, O95674); CDP-diacylglycerol--glycerol-3-phosphate 3-phosphatidyltransferase, mitochondrial (PGS1, Q32NB8); Phosphatidylglycerophosphatase and protein-tyrosine phosphatase 1 (PTPMT1, Q8WUK0); Cardiolipin synthase (CRLS1, Q9UJA2); Glycerol-3-phosphate acyltransferase

Genes in the diagram:
GPAM

Metabolites:
Arachidonyl-CoA; CDP-DG(20:4(5Z,8Z,11Z,14Z)/22:6(4Z,7Z,10Z,13Z,16Z,19Z)); Coenzyme A; Cytidine monophosphate; Cytidine triphosphate; Dihydroxyacetone phosphate; Docosahexaenoyl-CoA; Glycerol 3-phosphate; Hydrogen Ion; LysoPA(20:4(5Z,8Z,11Z,14Z)/0:0); NAD; NADH; PA(20:4(5Z,8Z,11Z,14Z)/22:6(4Z,7Z,10Z,13Z,16Z,19Z)); PG(16:0/16:0); PGP(20:4(5Z,8Z,11Z,14Z)/22:6(4Z,7Z,10Z,13Z,16Z,19Z)); Phosphate; Pyrophosphate; Water

Reactions among these elements:
1. Dihydroxyacetone phosphate + NADH => Glycerol 3-phosphate + NAD; enzyme: Glycerol-3-phosphate dehydrogenase [NAD(+)], cytoplasmic (GPD1)
2. Arachidonyl-CoA + Glycerol 3-phosphate => Coenzyme A + LysoPA(20:4(5Z,8Z,11Z,14Z)/0:0); enzyme: Glycerol-3-phosphate acyltransferase (GPAM)
3. LysoPA(20:4(5Z,8Z,11Z,14Z)/0:0) + Docosahexaenoyl-CoA => PA(20:4(5Z,8Z,11Z,14Z)/22:6(4Z,7Z,10Z,13Z,16Z,19Z)) + Coenzyme A; enzyme: 1-Acyl-sn-glycerol-3-phosphate acyltransferase epsilon (AGPAT5)
4. Cytidine triphosphate + PA(20:4(5Z,8Z,11Z,14Z)/22:6(4Z,7Z,10Z,13Z,16Z,19Z)) => Pyrophosphate + CDP-DG(20:4(5Z,8Z,11Z,14Z)/22:6(4Z,7Z,10Z,13Z,16Z,19Z)); enzyme: Phosphatidate cytidylyltransferase 2 (CDS2)
5. CDP-DG(20:4(5Z,8Z,11Z,14Z)/22:6(4Z,7Z,10Z,13Z,16Z,19Z)) + Glycerol 3-phosphate => PGP(20:4(5Z,8Z,11Z,14Z)/22:6(4Z,7Z,10Z,13Z,16Z,19Z)) + Cytidine monophosphate; enzyme: CDP-diacylglycerol--glycerol-3-phosphate 3-phosphatidyltransferase, mitochondrial (PGS1)

References:
PMID 16678169, PMID 21173190, PMID 22409430, PMID 18238778, PMID 24549054, PMID 7772607, PMID 14702039, PMID 17974005